Biosynthesis of cofactors - Bacillus thuringiensis serovar chinensis CT-43 (part 2 of 2)
KEGG pathway btc01240
Organism: Bacillus thuringiensis serovar chinensis CT-43 (Prokaryotes > Bacteria > Bacilli > Bacillus)
The steps and any description are KEGG's general ones. This genome's genes are matched to them by orthology.

C1-unit interconversion, prokaryotes (module M00140, complete in this genome)
1. Tetrahydrofolate => 5,10-Methylenetetrahydrofolate. 5,10-Methylenetetrahydrofolate + Glycine + H2O <=> Tetrahydrofolate + L-Serine (R00945, EC 2.1.2.1). Catalysed by glycine hydroxymethyltransferase: glyA (CT43_CH5356).
2. 5,10-Methylenetetrahydrofolate <=> 5,10-Methenyltetrahydrofolate. 5,10-Methylenetetrahydrofolate + NADP+ <=> 5,10-Methenyltetrahydrofolate + NADPH (R01220, EC 1.5.1.5). Catalysed by methylenetetrahydrofolate dehydrogenase (NADP+) / methenyltetrahydrofolate cyclohydrolase: folD (CT43_CH4195).
3. 5,10-Methenyltetrahydrofolate <=> 10-Formyltetrahydrofolate. 5,10-Methenyltetrahydrofolate + H2O <=> 10-Formyltetrahydrofolate + H+ (R01655, EC 3.5.4.9). Catalysed by methylenetetrahydrofolate dehydrogenase (NADP+) / methenyltetrahydrofolate cyclohydrolase: folD.
4. 10-Formyltetrahydrofolate => Tetrahydrofolate. Tetrahydrofolate + Formate + ATP <=> ADP + Orthophosphate + 10-Formyltetrahydrofolate (R00943, EC 6.3.4.3). Catalysed by formate--tetrahydrofolate ligase: fhs (CT43_CH2051).

Heme biosynthesis, plants and bacteria, glutamate => heme (module M00121, partly present)
1. L-Glutamate => L-Glutamyl-tRNA(Glu). tRNA(Glu) + L-Glutamate + ATP <=> L-Glutamyl-tRNA(Glu) + Diphosphate + AMP (R05578, EC 6.1.1.24). Catalysed by nondiscriminating glutamyl-tRNA synthetase: gltX (CT43_CH0084).
2. L-Glutamyl-tRNA(Glu) => (S)-4-Amino-5-oxopentanoate. Reaction R04109 (hemA), as in step 1 of module M00926.
3. (S)-4-Amino-5-oxopentanoate => 5-Aminolevulinate. Reaction R02272 (hemL1, hemL2), as in step 2 of module M00926.
4. 5-Aminolevulinate => Porphobilinogen. Reaction R00036 (hemB), as in step 3 of module M00926.
5. Porphobilinogen => Hydroxymethylbilane. Reaction R00084 (hemC), as in step 4 of module M00926.
6. Hydroxymethylbilane => Uroporphyrinogen III. Reaction R03165 (hemD, CT43_CH2082), as in step 5 of module M00926.
7. Uroporphyrinogen III => Coproporphyrinogen III. Reaction R03197 (hemE), as in step 6 of module M00926.
8. Coproporphyrinogen III => Protoporphyrinogen IX. Coproporphyrinogen III + 2 S-Adenosyl-L-methionine <=> Protoporphyrinogen IX + 2 CO2 + 2 L-Methionine + 2 5'-Deoxyadenosine (R06895, EC 1.3.98.3). Catalysed by oxygen-independent coproporphyrinogen III oxidase: CT43_CH0844, hemN (CT43_CH4334).
9. Protoporphyrinogen IX => Protoporphyrin. Protoporphyrinogen IX + 3 Oxygen <=> Protoporphyrin + 3 Hydrogen peroxide (R03222, EC 1.3.3.4). Catalysed by protoporphyrinogen/coproporphyrinogen III oxidase: hemY1, hemY2.
10. Protoporphyrin => Heme. Protoporphyrin + Fe2+ <=> Heme + 2 H+ (R00310, EC 4.98.1.1). Catalysed by protoporphyrin/coproporphyrin ferrochelatase: hemH, hemH2.

Thiamine biosynthesis, prokaryotes, AIR (+ DXP/glycine) => TMP/TPP (module M00895, partly present)
1. Sulfur-carrier protein => Adenylyl-[sulfur-carrier protein]. Sulfur-carrier protein + ATP <=> Adenylyl-[sulfur-carrier protein] + Diphosphate (R07459, EC 2.7.7.73). Catalysed by sulfur carrier protein ThiS adenylyltransferase: CT43_CH0711.
2. Adenylyl-[sulfur-carrier protein] => Thiocarboxy-[sulfur-carrier protein]. [Enzyme]-S-sulfanylcysteine + Adenylyl-[sulfur-carrier protein] + Reduced acceptor <=> AMP + Thiocarboxy-[sulfur-carrier protein] + [Enzyme]-cysteine + Acceptor (R07461, EC 2.8.1.4). Catalysed by tRNA uracil 4-sulfurtransferase: thiI (CT43_CH4669).
3. New starting compound: Glycine => Iminoglycine. Glycine + Oxygen <=> Iminoglycine + Hydrogen peroxide (R07463, EC 1.4.3.19). Catalysed by glycine oxidase: thiO (CT43_CH0708).
4. 1-Deoxy-D-xylulose 5-phosphate + Iminoglycine + Thiocarboxy-[sulfur-carrier protein] => 2-[(2R,5Z)-2-Carboxy-4-methylthiazol-5(2H)-ylidene]ethyl phosphate. 1-Deoxy-D-xylulose 5-phosphate + Iminoglycine + Thiocarboxy-[sulfur-carrier protein] <=> 2-[(2R,5Z)-2-Carboxy-4-methylthiazol-5(2H)-ylidene]ethyl phosphate + Sulfur-carrier protein + 2 H2O (R10247, EC 2.8.1.10). Catalysed by thiazole synthase: thiG (CT43_CH0710).
5. 2-[(2R,5Z)-2-Carboxy-4-methylthiazol-5(2H)-ylidene]ethyl phosphate <=> 2-(2-Carboxy-4-methylthiazol-5-yl)ethyl phosphate (R09977, EC 5.3.99.10). Catalysed by thiazole tautomerase (transcriptional regulator TenI): tenI (CT43_CH0707).
6. New starting compound: Aminoimidazole ribotide => 4-Amino-2-methyl-5-(phosphooxymethyl)pyrimidine. Aminoimidazole ribotide + S-Adenosyl-L-methionine <=> 4-Amino-2-methyl-5-(phosphooxymethyl)pyrimidine + 5'-Deoxyadenosine + L-Methionine + Formate + CO (R03472, EC 4.1.99.17). Catalysed by phosphomethylpyrimidine synthase: thiC (CT43_CH5254).
7. 4-Amino-2-methyl-5-(phosphooxymethyl)pyrimidine => 4-Amino-5-hydroxymethyl-2-methylpyrimidine diphosphate. ATP + 4-Amino-2-methyl-5-(phosphooxymethyl)pyrimidine <=> ADP + 4-Amino-5-hydroxymethyl-2-methylpyrimidine diphosphate (R04509, EC 2.7.4.7). Catalysed by hydroxymethylpyrimidine/phosphomethylpyrimidine kinase: thiD1 (CT43_CH0712).
8. 4-Amino-5-hydroxymethyl-2-methylpyrimidine diphosphate + 2-(2-Carboxy-4-methylthiazol-5-yl)ethyl phosphate => Thiamin monophosphate. 4-Amino-5-hydroxymethyl-2-methylpyrimidine diphosphate + 2-(2-Carboxy-4-methylthiazol-5-yl)ethyl phosphate <=> Thiamin monophosphate + Diphosphate + CO2 (R10712, EC 2.5.1.3). Catalysed by thiamine-phosphate pyrophosphorylase: thiE (CT43_CH0363).
9. Thiamin monophosphate => Thiamin diphosphate. Reaction R00617. No gene is listed for this step.

De novo pyrimidine biosynthesis, glutamine (+ PRPP) => UMP (module M00051, partly present)
1. L-Glutamine => Carbamoyl phosphate. 2 ATP + L-Glutamine + HCO3- + H2O <=> 2 ADP + Orthophosphate + L-Glutamate + Carbamoyl phosphate (R00575, EC 6.3.5.5). Catalysed by carbamoyl-phosphate synthase large subunit: carB (CT43_CH3887); carbamoyl-phosphate synthase small subunit: CT43_CH3888.
2. Carbamoyl phosphate => N-Carbamoyl-L-aspartate. Carbamoyl phosphate + L-Aspartate <=> Orthophosphate + N-Carbamoyl-L-aspartate (R01397, EC 2.1.3.2). Catalysed by aspartate carbamoyltransferase catalytic subunit: pyrB (CT43_CH3890).
3. N-Carbamoyl-L-aspartate => (S)-Dihydroorotate. (S)-Dihydroorotate + H2O <=> N-Carbamoyl-L-aspartate (R01993, EC 3.5.2.3). Catalysed by dihydroorotase: pyrC (CT43_CH3889), CT43_CH4872.
4. (S)-Dihydroorotate => Orotate. (S)-Dihydroorotate + NAD+ <=> Orotate + H+ + NADH (R01869, EC 1.3.1.14). Catalysed by dihydroorotate dehydrogenase electron transfer subunit: pyrK (CT43_CH3886); dihydroorotate dehydrogenase (NAD+) catalytic subunit: pyrD (CT43_CH3885).
5. Orotate + 5-Phospho-alpha-D-ribose 1-diphosphate => Orotidine 5'-phosphate. Orotidine 5'-phosphate + Diphosphate <=> Orotate + 5-Phospho-alpha-D-ribose 1-diphosphate (R01870, EC 2.4.2.10). Catalysed by orotate phosphoribosyltransferase: pyrE (CT43_CH3883).
6. Orotidine 5'-phosphate => UMP. Orotidine 5'-phosphate <=> UMP + CO2 (R00965, EC 4.1.1.23). Catalysed by orotidine-5'-phosphate decarboxylase: pyrF (CT43_CH3884).

NAD biosynthesis, tryptophan => quinolinate => NAD (module M00912, partly present)
1. L-Tryptophan => L-Formylkynurenine. L-Tryptophan + Oxygen <=> L-Formylkynurenine (R00678, EC 1.13.11.11). Catalysed by tryptophan 2,3-dioxygenase: kynA (CT43_CH2745).
2. L-Formylkynurenine => L-Kynurenine. L-Formylkynurenine + H2O <=> Formate + L-Kynurenine (R01959, EC 3.5.1.9). Catalysed by arylformamidase: kynB (CT43_CH2746).
3. L-Kynurenine => 3-Hydroxy-L-kynurenine. Reaction R01960. No gene is listed for this step.
4. 3-Hydroxy-L-kynurenine => 3-Hydroxyanthranilate. 3-Hydroxy-L-kynurenine + H2O <=> 3-Hydroxyanthranilate + L-Alanine (R02668, EC 3.7.1.3). Catalysed by kynureninase: kynU (CT43_CH2747).
5. 3-Hydroxyanthranilate => 2-Amino-3-carboxymuconate semialdehyde. Reaction R02665. No gene is listed for this step.
6. 2-Amino-3-carboxymuconate semialdehyde => Quinolinate. Quinolinate + H2O <=> 2-Amino-3-carboxymuconate semialdehyde (R04293). Non-enzymatic.
7. Quinolinate => Nicotinate D-ribonucleotide. Reaction R03348 (nadC), as in step 3 of module M00115.
8. Nicotinate D-ribonucleotide => Deamino-NAD+. Reaction R03005 (nadD), as in step 4 of module M00115.
9. Deamino-NAD+ => NAD+. Reaction R00189 (nadE), as in step 5 of module M00115.

Molybdenum cofactor biosynthesis, GTP => molybdenum cofactor (module M00880, partly present)
1. GTP => (8S)-3',8-Cyclo-7,8-dihydroguanosine 5'-triphosphate. GTP + S-Adenosyl-L-methionine + Reduced acceptor <=> (8S)-3',8-Cyclo-7,8-dihydroguanosine 5'-triphosphate + 5'-Deoxyadenosine + L-Methionine + Acceptor (R09394, EC 4.1.99.22). Catalysed by GTP 3',8-cyclase: narA1 (CT43_CH2072), narA2 (CT43_CH3513), CT43_CH4747.
2. (8S)-3',8-Cyclo-7,8-dihydroguanosine 5'-triphosphate => Precursor Z. (8S)-3',8-Cyclo-7,8-dihydroguanosine 5'-triphosphate + H2O <=> Precursor Z + Diphosphate (R11372, EC 4.6.1.17). Catalysed by cyclic pyranopterin monophosphate synthase: moaC (CT43_CH4745).
3. Precursor Z => Molybdopterin. Precursor Z + 2 Thiocarboxy-[sulfur-carrier protein] <=> Molybdopterin + 2 Sulfur-carrier protein (R09395, EC 2.8.1.12). Catalysed by molybdopterin synthase catalytic subunit: moaE1 (CT43_CH2075), moaE2 (CT43_CH3509), moaE3 (CT43_CH4742).
4. Molybdopterin => Adenylated molybdopterin. Reaction R09726. No gene is listed for this step.
5. Adenylated molybdopterin => Molybdoenzyme molybdenum cofactor. Adenylated molybdopterin + Molybdate <=> Molybdoenzyme molybdenum cofactor + AMP + H2O (R09735, EC 2.10.1.1). Catalysed by molybdopterin molybdotransferase: moeA1 (CT43_CH2074), moeA2 (CT43_CH3510), moeA3 (CT43_CH4744).

Lipoic acid biosynthesis, plants and bacteria, octanoyl-ACP => dihydrolipoyl-E2/H (module M00881, partly present)
1. Octanoyl-[acp] => [Lipoyl-carrier protein E2]-N6-octanoyl-L-lysine. Reaction R12427. No gene is listed for this step.
2. [Lipoyl-carrier protein E2]-N6-octanoyl-L-lysine => Enzyme N6-(dihydrolipoyl)lysine. [Lipoyl-carrier protein E2]-N6-octanoyl-L-lysine + [Fe-S] cluster scaffold protein carrying a [4Fe-4S]2+ cluster + 2 S-Adenosyl-L-methionine + 2 Reduced [2Fe-2S] ferredoxin + 8 H+ <=> Enzyme N6-(dihydrolipoyl)lysine + [Fe-S] cluster scaffold protein + 2 Hydrogen sulfide + 4 Fe2+ + 2 L-Methionine + 2 5'-Deoxyadenosine + 2 Oxidized [2Fe-2S] ferredoxin (R12423, EC 2.8.1.8). Catalysed by lipoyl synthase: lipA (CT43_CH5032).
3. From the substrate of step 1: Octanoyl-[acp] => [Glycine cleavage system H]-N6-octanoyl-L-lysine. Reaction R12428. No gene is listed for this step.
4. [Glycine cleavage system H]-N6-octanoyl-L-lysine => Dihydrolipoylprotein. [Glycine cleavage system H]-N6-octanoyl-L-lysine + [Fe-S] cluster scaffold protein carrying a [4Fe-4S]2+ cluster + 2 S-Adenosyl-L-methionine + 2 Reduced [2Fe-2S] ferredoxin + 8 H+ <=> Dihydrolipoylprotein + [Fe-S] cluster scaffold protein + 2 Hydrogen sulfide + 4 Fe2+ + 2 L-Methionine + 2 5'-Deoxyadenosine + 2 Oxidized [2Fe-2S] ferredoxin (R12424, EC 2.8.1.8). Catalysed by lipoyl synthase: lipA.

Further reactions
  2-Methoxy-6-all-trans-polyprenyl-1,4-benzoquinol => 5-Methoxy-2-methyl-3-(all-trans-polyprenyl)benzene-1,4-diol. S-Adenosyl-L-methionine + 2-Methoxy-6-all-trans-polyprenyl-1,4-benzoquinol <=> S-Adenosyl-L-homocysteine + 5-Methoxy-2-methyl-3-(all-trans-polyprenyl)benzene-1,4-diol (R09737, EC 2.1.1.201). Catalysed by demethylmenaquinone methyltransferase / 2-methoxy-6-polyprenyl-1,4-benzoquinol methylase: ubiE.
  Cob(II)yrinate a,c diamide => Adenosyl cobyrinate a,c diamide. 2 ATP + 2 Cob(II)yrinate a,c diamide + [Reduced NADPH---hemoprotein reductase] <=> 2 Triphosphate + 2 Adenosyl cobyrinate a,c diamide + [Oxidized NADPH---hemoprotein reductase] (R12184, EC 2.5.1.17). Catalysed by cob(I)alamin adenosyltransferase: CT43_CH1406.
  D-Fructose 6-phosphate => D-Mannose 6-phosphate. D-Mannose 6-phosphate <=> D-Fructose 6-phosphate (R00772, EC 5.3.1.8). Catalysed by mannose-6-phosphate isomerase: CT43_CH5296, CT43_CH5302.
  D-Glucose 1-phosphate => UDP-glucose. UTP + D-Glucose 1-phosphate <=> Diphosphate + UDP-glucose (R00289, EC 2.7.7.9). Catalysed by UTP--glucose-1-phosphate uridylyltransferase: gtaB (CT43_CH4921), galU (CT43_CH5313).
  UDP-glucose => UDP-glucuronate. UDP-glucose + H2O + 2 NAD+ <=> UDP-glucuronate + 2 NADH + 2 H+ (R00286, EC 1.1.1.22). Catalysed by UDPglucose 6-dehydrogenase: ugd (CT43_CH5228), CT43_P127041.
  2-Oxo-3-hydroxy-4-phosphobutanoate <=> O-Phospho-4-hydroxy-L-threonine. O-Phospho-4-hydroxy-L-threonine + 2-Oxoglutarate <=> 2-Oxo-3-hydroxy-4-phosphobutanoate + L-Glutamate (R05085, EC 2.6.1.52). Catalysed by phosphoserine aminotransferase: serC (CT43_CH3196).
  Thiamin monophosphate => Thiamine. Thiamin monophosphate + H2O <=> Thiamine + Orthophosphate (R02135, EC 3.1.3.1). Catalysed by alkaline phosphatase: CT43_CH2988, CT43_CH4363.
  Thiamine => Thiamin diphosphate. ATP + Thiamine <=> AMP + Thiamin diphosphate (R00619, EC 2.7.6.2). Catalysed by thiamine pyrophosphokinase: CT43_CH3859.
  Coenzyme F420-0 => Coenzyme F420-1. Coenzyme F420-0 + GTP + L-Glutamate <=> Coenzyme F420-1 + GDP + Orthophosphate (R09399, EC 6.3.2.31). Catalysed by coenzyme F420-0:L-glutamate ligase / coenzyme F420-1:gamma-L-glutamate ligase: CT43_P127032.
  Coenzyme F420-1 => Coenzyme F420. Coenzyme F420-1 + GTP + L-Glutamate <=> Coenzyme F420 + GDP + Orthophosphate (R09400, EC 6.3.2.34). Catalysed by coenzyme F420-0:L-glutamate ligase / coenzyme F420-1:gamma-L-glutamate ligase: CT43_P127032.
  3-Aminopropanal => beta-Alanine. 3-Aminopropanal + NAD+ + H2O <=> beta-Alanine + NADH + H+ (R00904, EC 1.2.1.3). Catalysed by aldehyde dehydrogenase (NAD+): CT43_CH1215, CT43_CH2825, dhaS (CT43_CH3498).
  8-Amino-7-(carboxyamino)nonanoate => Dethiobiotin. 8-Amino-7-(carboxyamino)nonanoate + ATP <=> Dethiobiotin + ADP + Orthophosphate (R12934, EC 6.3.3.3). Catalysed by dethiobiotin synthetase: bioD.
  D-Ribose 5-phosphate + D-Glyceraldehyde 3-phosphate + L-Glutamine => Pyridoxal phosphate. D-Ribose 5-phosphate + D-Glyceraldehyde 3-phosphate + L-Glutamine <=> Pyridoxal phosphate + L-Glutamate + 3 H2O + Orthophosphate (R10089, EC 4.3.3.6). Catalysed by pyridoxal 5'-phosphate synthase pdxS subunit: CT43_CH0010; pyridoxal 5'-phosphate synthase pdxT subunit: CT43_CH0011.
  4-Amino-4-deoxychorismate => 4-Aminobenzoate. 4-Amino-4-deoxychorismate <=> 4-Aminobenzoate + Pyruvate (R05553, EC 4.1.3.38). Catalysed by 4-amino-4-deoxychorismate lyase: pabC (CT43_CH0066).
  Phylloquinone => Phylloquinol. Phylloquinone + NADH + H+ <=> Phylloquinol + NAD+ (R03816, EC 1.6.5.2). Catalysed by NAD(P)H dehydrogenase (quinone): CT43_CH3222, CT43_CH5017.
  Heme => Heme O. Heme + H2O + trans,trans-Farnesyl diphosphate <=> Heme O + Diphosphate (R07411, EC 2.5.1.141). Catalysed by heme o synthase: CT43_CH3951.
  Heme O => Heme A. Heme O + H2O + 2 Acceptor <=> Heme A + 2 Reduced acceptor (R07412, EC 1.17.99.9). Catalysed by heme a synthase: ctaA (CT43_CH3952).
  GTP => 7,8-Dihydroneopterin 3'-triphosphate. GTP + H2O <=> 7,8-Dihydroneopterin 3'-triphosphate + Formate (R00424, EC 3.5.4.16). Catalysed by GTP cyclohydrolase IA: folE.
  7,8-Dihydroneopterin 3'-triphosphate => 6-Pyruvoyltetrahydropterin. 7,8-Dihydroneopterin 3'-triphosphate <=> 6-Pyruvoyltetrahydropterin + Triphosphate (R04286, EC 4.2.3.12). Catalysed by 6-pyruvoyltetrahydropterin/6-carboxytetrahydropterin synthase: CT43_CH1273.
  4-Methyl-5-(2-phosphooxyethyl)thiazole + 4-Amino-5-hydroxymethyl-2-methylpyrimidine diphosphate => Thiamin monophosphate. 4-Amino-5-hydroxymethyl-2-methylpyrimidine diphosphate + 4-Methyl-5-(2-phosphooxyethyl)thiazole <=> Diphosphate + Thiamin monophosphate (R03223, EC 2.5.1.3). Catalysed by thiamine-phosphate pyrophosphorylase: thiE.
  Menaquinone => Menaquinol. Menaquinone + H+ + NADH <=> Menaquinol + NAD+ (R02964, EC 1.6.5.2). Catalysed by NAD(P)H dehydrogenase (quinone): CT43_CH3222, CT43_CH5017.
  NAD+ => NADP+. ATP + NAD+ <=> ADP + NADP+ (R00104, EC 2.7.1.23). Catalysed by NAD+ kinase: ppnK (CT43_CH1135), ppnK (CT43_CH4664).
  Dihydrofolate <=> Folate. Dihydrofolate + NAD+ <=> Folate + NADH + H+ (R02235, EC 1.5.1.3). Catalysed by dihydrofolate reductase: dfrA.
  Folate => Tetrahydrofolate. Tetrahydrofolate + 2 NAD+ <=> Folate + 2 NADH + 2 H+ (R00937, EC 1.5.1.3). Catalysed by dihydrofolate reductase: dfrA.
  Tetrahydrofolate <=> THF-L-glutamate. ATP + Tetrahydrofolate + L-Glutamate <=> ADP + Orthophosphate + THF-L-glutamate (R00942, EC 6.3.2.17). Catalysed by dihydrofolate synthase / folylpolyglutamate synthase: folC.
  Folate => Tetrahydrofolate. Tetrahydrofolate + 2 NADP+ <=> Folate + 2 NADPH + 2 H+ (R00940, EC 1.5.1.3). Catalysed by dihydrofolate reductase: dfrA.
  Dihydrofolate <=> Folate. Dihydrofolate + NADP+ <=> Folate + NADPH + H+ (R02236, EC 1.5.1.3). Catalysed by dihydrofolate reductase: dfrA.
  Thiamine => 5-(2-Hydroxyethyl)-4-methylthiazole + 4-Amino-5-hydroxymethyl-2-methylpyrimidine. Thiamine + H2O <=> 4-Amino-5-hydroxymethyl-2-methylpyrimidine + 5-(2-Hydroxyethyl)-4-methylthiazole + H+ (R02133, EC 3.5.99.2). Catalysed by thiaminase (transcriptional activator TenA): CT43_CH0703, tenA (CT43_CH2541).
  4-Amino-5-hydroxymethyl-2-methylpyrimidine => 4-Amino-2-methyl-5-(phosphooxymethyl)pyrimidine. ATP + 4-Amino-5-hydroxymethyl-2-methylpyrimidine <=> ADP + 4-Amino-2-methyl-5-(phosphooxymethyl)pyrimidine (R03471, EC 2.7.1.49). Catalysed by hydroxymethylpyrimidine/phosphomethylpyrimidine kinase: thiD1.
  5-(2-Hydroxyethyl)-4-methylthiazole => 4-Methyl-5-(2-phosphooxyethyl)thiazole. ATP + 5-(2-Hydroxyethyl)-4-methylthiazole <=> ADP + 4-Methyl-5-(2-phosphooxyethyl)thiazole (R04448, EC 2.7.1.50). Catalysed by hydroxyethylthiazole kinase: thiM (CT43_CH0362).
  Enzyme N6-(dihydrolipoyl)lysine <=> Enzyme N6-(lipoyl)lysine. Enzyme N6-(dihydrolipoyl)lysine + NAD+ <=> Enzyme N6-(lipoyl)lysine + NADH + H+ (R07618, EC 1.8.1.4). Catalysed by dihydrolipoyl dehydrogenase: acoL (CT43_CH2763), pdhD (CT43_CH3975), bfmbC (CT43_CH4176).
  Pyridoxal <=> Pyridoxal phosphate. ATP + Pyridoxal <=> ADP + Pyridoxal phosphate (R00174, EC 2.7.1.35). Catalysed by pyridoxine kinase: thiD2 (CT43_CH5453).
  L-Methionine => S-Adenosyl-L-methionine. Orthophosphate + Diphosphate + S-Adenosyl-L-methionine <=> ATP + L-Methionine + H2O (R00177, EC 2.5.1.6). Catalysed by S-adenosylmethionine synthetase: metK (CT43_CH4787), CT43_P127036.
  Nicotinate => Nicotinate D-ribonucleotide. Nicotinate D-ribonucleotide + Diphosphate + ADP + Orthophosphate <=> Nicotinate + 5-Phospho-alpha-D-ribose 1-diphosphate + ATP + H2O + H+ (R01724, EC 6.3.4.21). Catalysed by nicotinate phosphoribosyltransferase: CT43_CH0519, CT43_CH4711.
  Cob(I)alamin => Cobamide coenzyme. ATP + Cob(I)alamin <=> Triphosphate + Cobamide coenzyme (R01492, EC 2.5.1.17). Catalysed by cob(I)alamin adenosyltransferase: CT43_CH1406.
  Pyridoxine <=> Pyridoxine phosphate. ATP + Pyridoxine <=> ADP + Pyridoxine phosphate (R01909, EC 2.7.1.35). Catalysed by pyridoxine kinase: thiD2.
  3-(4-Hydroxyphenyl)pyruvate => Homogentisate. 3-(4-Hydroxyphenyl)pyruvate + Oxygen <=> Homogentisate + CO2 (R02521, EC 1.13.11.27). Catalysed by 4-hydroxyphenylpyruvate dioxygenase: hppD (CT43_CH0213).
  L-Cysteine => [Enzyme]-S-sulfanylcysteine. [Enzyme]-cysteine + L-Cysteine <=> [Enzyme]-S-sulfanylcysteine + L-Alanine (R07460, EC 2.8.1.7). Catalysed by cysteine desulfurase: CT43_CH4414, CT43_CH4446, CT43_CH4670.
  7,8-Dihydrobiopterin => Tetrahydrobiopterin. Tetrahydrobiopterin + NADP+ <=> 7,8-Dihydrobiopterin + NADPH + H+ (R11765, EC 1.5.1.3). Catalysed by dihydrofolate reductase: dfrA.
  THF-polyglutamate <=> THF-polyglutamate. ATP + THF-polyglutamate(n) + L-Glutamate <=> ADP + Orthophosphate + THF-polyglutamate(n+1) (R04241, EC 6.3.2.17). Catalysed by dihydrofolate synthase / folylpolyglutamate synthase: folC.

Modules complete in this genome
  Riboflavin biosynthesis, plants and bacteria, GTP => riboflavin/FMN/FAD (M00125)
  Tetrahydrofolate biosynthesis, GTP => THF (M00126)
  Adenine ribonucleotide biosynthesis, IMP => ADP,ATP (M00049)
  Pyrimidine ribonucleotide biosynthesis, UMP => UDP/UTP,CDP/CTP (M00052)
  C1-unit interconversion, prokaryotes (M00140)
  NAD biosynthesis, aspartate => quinolinate => NAD (M00115)
  Menaquinone biosynthesis, chorismate (+ polyprenyl-PP) => menaquinol (M00116)
  Pantothenate biosynthesis, valine/L-aspartate => pantothenate (M00119)
  Coenzyme A biosynthesis, pantothenate => CoA (M00120)
  Biotin biosynthesis, pimeloyl-ACP/CoA => biotin (M00123)
  Pimeloyl-ACP biosynthesis, BioC-BioH pathway, malonyl-ACP => pimeloyl-ACP (M00572)
  Siroheme biosynthesis, glutamyl-tRNA => siroheme (M00846)
  Lipoic acid biosynthesis, animals and bacteria, octanoyl-ACP => dihydrolipoyl-H => dihydrolipoyl-E2 (M00883)
  Heme biosynthesis, bacteria, glutamyl-tRNA => coproporphyrin III => heme (M00926)
  Pyridoxal phosphate biosynthesis, R5P + glyceraldehyde-3P + glutamine => pyridoxal-P (M00916)
